Path2Models BMID000000140556: Ascorbate and aldarate metabolism
Organism: Thermus thermophilus (strain HB27 / ATCC BAA-163 / DSM 7039)
3 reactions and 2 genes.
The model assigns no subsystems; reactions are grouped by the KEGG pathway of their KEGG reaction, so a group may be only a fragment of its pathway. Arrows are two-way because the pipeline did not curate directions.

reaction | equation | compartment | EC | gene rule | PMID
2,5-dioxopentanoate:NADP+ 5-oxidoreductase | H2O + NADP(+) + 2,5-dioxopentanoate ⇌ 2 H(+) + 2-oxoglutarate + NADPH | intracellular | 1.2.1.-, 1.2.1.26, 1.2.1.3 | TTC0513 | -
D-Glucuronolactone:NAD+ oxidoreductase | 3 H(+) + NADH(2-) + D-glucarate ⇌ D-glucurono-6,3-lactone + 2 H2O + NAD(+) | intracellular | 1.2.1.3 | TTC0513 | -
L-ribulose-5-phosphate 4-epimerase | D-xylulose 5-phosphate(2-) ⇌ L-ribulose 5-phosphate(2-) | intracellular | 5.1.3.4 | MetaCyc_GCAT_422_MONOMER | -